Cysteine Metabolism in an organism or community that the file does not name
Subsystem of bin_7_unicycler (gzampieri/coco_paper), a genome-scale metabolic model of an organism or community that the file does not name. It holds 9 reactions and 7 genes.
The model file names no subsystems; reactions are grouped by the subsystem or pathway that their identifiers have in BiGG, VMH, KEGG or MetaCyc, so a group may be only a fragment of its pathway.

1. Alanyl aminopeptidase (cys-gly) (AMPTASECG), EC 3.4.13.18
   Cys-Gly + H2O => L-Cysteine + Glycine  (cytosol)
   Genes: bin_7_unicycler__4_111

2. Cysteine synthase  Thiosulfate (AHSERL4), EC 2.5.1.47, 2.5.1.49, 4.2.99.8
   O-Acetyl-L-serine + Reduced thioredoxin + Thiosulfate <=> Acetate + L-Cysteine + H+ + Sulfite + Oxidized thioredoxin  (cytosol)
   Genes: bin_7_unicycler__1_55

3. Cysteine Desulfhydrase (CYSDS), EC 4.4.1.8
   L-Cysteine + H2O => Hydrogen sulfide + Ammonium + Pyruvate  (cytosol)
   Genes: bin_7_unicycler__11_5 or bin_7_unicycler__2_66 or bin_7_unicycler__5_16

4. Cysteine synthase (CYSS), EC 2.5.1.65
   O-Acetyl-L-serine + Hydrogen sulfide => Acetate + L-Cysteine + H+  (cytosol)
   Genes: bin_7_unicycler__1_55

5. Cysteine desulfurase (CYSDSF)
   L-Cysteine => L-Alanine + Sulfur  (cytosol)
   Genes: bin_7_unicycler__4_111

6. Cysteine synthase (CYSS_2), EC 2.5.1.47, 2.5.1.65
   O-Acetyl-L-serine + Hydrogen sulfide => Acetate + L-Cysteine  (cytosol)
   Genes: bin_7_unicycler__1_55

7. Sulfate adenyltransferase (SADT2), EC 2.7.7.4
   ATP + GTP + H2O + Sulfate => Adenosine 5'-phosphosulfate + GDP + Phosphate + Diphosphate  (cytosol)
   Genes: bin_7_unicycler__17_19

8. Serine O-acetyltransferase (SERAT), EC 2.3.1.30
   Acetyl-CoA + L-Serine <=> O-Acetyl-L-serine + CoA  (cytosol)

9. O-acetyl-L-serine sulfhydrylase (SLCYSS), EC 2.5.1.47
   O-Acetyl-L-serine + Thiosulfate => Acetate + S-Sulfo-L-cysteine  (cytosol)
   Genes: bin_7_unicycler__1_243 or bin_7_unicycler__1_55